Pyruvate metabolism in an organism or community that the file does not name
Subsystem of Vanee2010 - Genome-scale metabolic model of Cryptosporidium hominis (iNV213) (maureencarey/paradigm), a genome-scale metabolic model of an organism or community that the file does not name. It holds 6 reactions.
The model file names no subsystems; reactions are grouped by the subsystem or pathway that their identifiers have in BiGG, VMH, KEGG or MetaCyc, so a group may be only a fragment of its pathway.

1. Acetyl-CoA synthetase, EC 6.2.1.1
   ac + atp + coa => accoa + amp + ppi  (cytoplasm)

2. Acetaldehyde dehydrogenase (acetylating), EC 1.2.1.10
   acald + coa + nad <=> accoa + h + nadh  (cytoplasm)

3. Acetyl CoA synthetase, EC 6.2.1.1
   ac + atp + coa => accoa + amp + ppi  (cytoplasm)

4. Alcohol dehydrogenase (ethanol), EC 1.1.1.1, 1.1.1.71
   etoh + nad <=> acald + h + nadh  (cytoplasm)

5. R_ACALDi
   acald + coa + nad => accoa + h + nadh  (cytoplasm)

6. Pyruvate decarboxylase, EC 4.1.1.1
   h + pyr => acald + co2  (cytoplasm)